One subsystem of SRR9220114.asm1 (Gibbons-Lab/2021_microbiome_course_data), a genome-scale metabolic model of an organism or community that the file does not name: 64 reactions and 78 genes.
The model file names no subsystems; reactions are grouped by the subsystem or pathway that their identifiers have in BiGG, VMH, KEGG or MetaCyc, so a group may be only a fragment of its pathway.

reaction | equation | compartment | EC | gene rule | PMID
4 aminobutyrate reversible transport in via proton symport | 4-Aminobutanoate [extracellular space] + H+ [extracellular space] → 4-Aminobutanoate [cytosol] + H+ [cytosol] | several | - | k141_74_6 | -
Acetaldehyde reversible transport | Acetaldehyde [extracellular space] ⇌ Acetaldehyde [cytosol] | several | - | none (spontaneous) | -
N-acetyl-D-mannosamine transport via PTS | N-Acetyl-D-mannosamine [extracellular space] + Phosphoenolpyruvate [cytosol] → N-Acetyl-D-mannosamine 6-phosphate [cytosol] + Pyruvate [cytosol] | several | - | k141_292_14 or k141_293_76 | -
Acetate transporter | Acetate [extracellular space] → Acetate [cytosol] | several | - | k141_342_104 | -
2 oxoglutarate reversible transport via symport | 2-Oxoglutarate [extracellular space] + H+ [extracellular space] → 2-Oxoglutarate [cytosol] + H+ [cytosol] | several | - | k141_321_68 or k141_42_10 | -
L alanine reversible transport via proton symport | L-Alanine [extracellular space] + H+ [extracellular space] → L-Alanine [cytosol] + H+ [cytosol] | several | - | k141_185_3 or k141_227_24 or k141_23_12 | -
Alanine-Sodium symporter | L-Alanine [extracellular space] + Sodium [extracellular space] → L-Alanine [cytosol] + Sodium [cytosol] | several | - | k141_185_3 or k141_23_12 or k141_299_31 | -
L arganine reversible transport via proton symport | L-Arginine [extracellular space] + H+ [extracellular space] → L-Arginine [cytosol] + H+ [cytosol] | several | - | k141_172_7 or k141_227_24 or k141_299_31 | -
ARGtiDF | L-Arginine [extracellular space] ⇌ L-Arginine [cytosol] | several | - | k141_299_31 | -
Benzoate transport (diffusion) | Benzoate [extracellular space] ⇌ Benzoate [cytosol] | several | - | none (spontaneous) | -
Choline transport via proton symport | Choline [extracellular space] + H+ [extracellular space] → Choline [cytosol] + H+ [cytosol] | several | - | k141_236_2 or k141_42_108 | -
CO2 transporter via diffusion | CO2 [extracellular space] ⇌ CO2 [cytosol] | several | - | k141_296_26 (can also be spontaneous) | -
L cysteine reversible transport via proton symport | L-Cysteine [extracellular space] + H+ [extracellular space] → L-Cysteine [cytosol] + H+ [cytosol] | several | - | k141_42_37 | -
Cytidine transport in via sodium symport | Cytidine [extracellular space] + Sodium [extracellular space] → Cytidine [cytosol] + Sodium [cytosol] | several | - | k141_148_18 or k141_261_26 | -
Deoxyadenosine transport in via proton symport | Deoxyadenosine [extracellular space] + H+ [extracellular space] → Deoxyadenosine [cytosol] + H+ [cytosol] | several | - | k141_148_18 or k141_261_26 | -
Deoxycytidine transport in via proton symport | Deoxycytidine [extracellular space] + H+ [extracellular space] → Deoxycytidine [cytosol] + H+ [cytosol] | several | - | k141_148_18 or k141_227_29 or k141_261_26 | -
Deoxyguanosine transport in via proton symport | Deoxyguanosine [extracellular space] + H+ [extracellular space] → Deoxyguanosine [cytosol] + H+ [cytosol] | several | - | k141_148_18 | -
Deoxyinosine transport in via proton symport | Deoxyinosine [extracellular space] + H+ [extracellular space] → Deoxyinosine [cytosol] + H+ [cytosol] | several | - | k141_148_18 | -
Deoxyribose transport via ABC system | ATP [cytosol] + Deoxyribose [extracellular space] + H2O [cytosol] → ADP [cytosol] + Deoxyribose [cytosol] + H+ [cytosol] + Phosphate [cytosol] | several | - | k141_65_2 and k141_65_3 and k141_65_4 and k141_65_5 | -
Deoxyuridine transport in via proton symport | Deoxyuridine [extracellular space] + H+ [extracellular space] → Deoxyuridine [cytosol] + H+ [cytosol] | several | - | k141_148_18 or k141_261_26 | -
D lactate transport via proton symport | H+ [extracellular space] + D-Lactate [extracellular space] → H+ [cytosol] + D-Lactate [cytosol] | several | - | k141_67_41 | -
Ethanolamine transport via diffusion  extracellular | Ethanolamine [extracellular space] ⇌ Ethanolamine [cytosol] | several | - | k141_292_40 | -
Iron  II  transport | Fe2+ [extracellular space] → Fe2+ [cytosol] | several | - | k141_149_12 or k141_190_68 or k141_4_16 or k141_78_50 | -
Formate transport via diffusion | Formate [cytosol] → Formate [extracellular space] | several | - | k141_245_5 | -
Fructose transport via PEP:Pyr PTS (f6p generating) | D-Fructose [extracellular space] + Phosphoenolpyruvate [cytosol] → D-Fructose 6-phosphate [cytosol] + Pyruvate [cytosol] | several | - | k141_261_23 or (k141_266_36 and k141_42_126) or (k141_4_54 and k141_4_55) or (k141_25_37 and k141_25_38 and k141_25_39) or (k141_25_37 and k141_261_23 and k141_266_38) or (k141_103_2 and k141_25_38 and k141_25_39 and k141_266_35) or (k141_103_3 and k141_266_36 and k141_42_124 and k141_42_126) | -
Fumarate transport via proton symport (2 H) | Fumarate [extracellular space] + 2 H+ [extracellular space] → Fumarate [cytosol] + 2 H+ [cytosol] | several | - | k141_323_8 | -
D-glucose transport in via proton symport | D-Glucose [extracellular space] + H+ [extracellular space] → D-Glucose [cytosol] + H+ [cytosol] | several | - | k141_168_37 or k141_311_75 | -
L glutamine reversible transport via proton symport | L-Glutamine [extracellular space] + H+ [extracellular space] → L-Glutamine [cytosol] + H+ [cytosol] | several | - | k141_227_24 | -
Glyceraldehyde facilitated diffusion | D-Glyceraldehyde [extracellular space] ⇌ D-Glyceraldehyde [cytosol] | several | - | k141_296_26 or k141_4_29 | -
Glycolate transport via proton symport, reversible | Glycolate [extracellular space] + H+ [extracellular space] → Glycolate [cytosol] + H+ [cytosol] | several | - | k141_318_60 or k141_67_41 | -
Glycerol transport via channel | Glycerol [cytosol] ⇌ Glycerol [extracellular space] | several | - | k141_296_26 or k141_4_29 | -
Glycine reversible transport via proton symport | Glycine [extracellular space] + H+ [extracellular space] → Glycine [cytosol] + H+ [cytosol] | several | - | k141_185_3 or k141_227_24 or k141_23_12 or k141_78_31 | -
Glycine transport via sodium symport | Glycine [extracellular space] + Sodium [extracellular space] → Glycine [cytosol] + Sodium [cytosol] | several | - | k141_185_3 | -
Guanine transport | Guanine [extracellular space] ⇌ Guanine [cytosol] | several | - | k141_306_7 | -
Guanine reversible transport via proton symport | Guanine [extracellular space] + H+ [extracellular space] → Guanine [cytosol] + H+ [cytosol] | several | - | k141_168_19 or k141_24_33 | -
H2O transport via diffusion | H2O [extracellular space] ⇌ H2O [cytosol] | several | - | k141_168_37 or k141_296_26 or k141_4_29 (can also be spontaneous) | -
Hypoxanthine reversible transport via proton symport | H+ [extracellular space] + Hypoxanthine [extracellular space] → H+ [cytosol] + Hypoxanthine [cytosol] | several | - | k141_168_19 or k141_24_33 | -
L lysine reversible transport via proton symport | H+ [extracellular space] + L-Lysine [extracellular space] → H+ [cytosol] + L-Lysine [cytosol] | several | - | k141_227_24 | -
LYStiDF | L-Lysine [extracellular space] ⇌ L-Lysine [cytosol] | several | - | k141_227_24 or k141_299_31 | -
L lactate reversible transport via proton symport | H+ [extracellular space] + L-Lactate [extracellular space] → H+ [cytosol] + L-Lactate [cytosol] | several | - | k141_215_19 or k141_318_60 or k141_67_41 | -
Maltotetraose transport via ABC system | ATP [cytosol] + H2O [cytosol] + Maltotetraose [extracellular space] → ADP [cytosol] + H+ [cytosol] + Maltotetraose [cytosol] + Phosphate [cytosol] | several | 3.6.3 | k141_297_10 and k141_297_8 and k141_297_9 | -
Maltose transport in via proton symport | H+ [extracellular space] + Maltose [extracellular space] → H+ [cytosol] + Maltose [cytosol] | several | - | k141_342_66 | -
Malate transport via proton symport (2 H) | 2 H+ [extracellular space] + L-Malate [extracellular space] → 2 H+ [cytosol] + L-Malate [cytosol] | several | - | k141_323_8 | -
D mannose transport in via proton symport | H+ [extracellular space] + D-Mannose [extracellular space] → H+ [cytosol] + D-Mannose [cytosol] | several | - | k141_25_30 or k141_342_66 | -
Sodium transport (uniport) | Sodium [extracellular space] → Sodium [cytosol] | several | - | k141_140_100 or k141_168_37 | -
Sodium proton antiporter  HNA is 11 | H+ [extracellular space] + Sodium [cytosol] → H+ [cytosol] + Sodium [extracellular space] | several | - | k141_140_100 or k141_150_118 or k141_150_90 or k141_306_2 or k141_342_95 | -
Ammonia reversible transport | Ammonium [extracellular space] ⇌ Ammonium [cytosol] | several | - | k141_301_10 or k141_4_29 | -
Nmntp | H+ [extracellular space] + NMN [extracellular space] → H+ [cytosol] + NMN [cytosol] | several | - | k141_264_2 | -
Phosphate reversible transport via symport | H+ [extracellular space] + Phosphate [extracellular space] → H+ [cytosol] + Phosphate [cytosol] | several | - | k141_138_2 or k141_74_118 | -
Pantothenate reversible transport via proton symport | H+ [extracellular space] + (R)-Pantothenate [extracellular space] → H+ [cytosol] + (R)-Pantothenate [cytosol] | several | - | k141_140_99 | -
L proline reversible transport via proton symport | H+ [extracellular space] + L-Proline [extracellular space] → H+ [cytosol] + L-Proline [cytosol] | several | - | k141_140_52 or k141_152_9 or k141_243_21 or k141_284_118 or k141_295_14 or k141_321_68 | -
Na+/Proline-L symporter | Sodium [extracellular space] + L-Proline [extracellular space] → Sodium [cytosol] + L-Proline [cytosol] | several | - | k141_284_118 | -
Pyruvate transport in via proton symport | H+ [extracellular space] + Pyruvate [extracellular space] → H+ [cytosol] + Pyruvate [cytosol] | several | - | k141_243_21 | -
Spermidine transport in via proton antiport | H+ [extracellular space] + Spermidine [cytosol] → H+ [cytosol] + Spermidine [extracellular space] | several | - | k141_314_40 | -
Succinate transport via proton symport | H+ [extracellular space] + Succinate [extracellular space] → H+ [cytosol] + Succinate [cytosol] | several | - | k141_140_25 or k141_323_8 or k141_42_10 | -
Thymidine transport in via sodium symport | Sodium [extracellular space] + Thymidine [extracellular space] → Sodium [cytosol] + Thymidine [cytosol] | several | - | k141_148_18 or k141_261_26 | -
Thymine reversible transport via facilated diffusion | Thymine [extracellular space] ⇌ Thymine [cytosol] | several | - | k141_306_7 | -
Uracil transport via facilated diffusion | Uracil [extracellular space] ⇌ Uracil [cytosol] | several | - | k141_147_40 or k141_306_7 | -
Urea transport via facilitate diffusion | Urea [extracellular space] ⇌ Urea [cytosol] | several | - | k141_168_37 or k141_296_26 or k141_4_29 | -
Uridine transport in via proton symport | H+ [extracellular space] + Uridine [extracellular space] → H+ [cytosol] + Uridine [cytosol] | several | - | k141_148_18 or k141_227_29 or k141_261_26 | -
D xylose reversible transport | D-Xylose [extracellular space] ⇌ D-Xylose [cytosol] | several | - | k141_168_2 or (k141_103_4 and k141_42_124 and k141_42_126) | -
Ornithine transport via diffusion | Ornithine [extracellular space] ⇌ Ornithine [cytosol] | several | - | k141_299_31 | -
Putrescine/ornithine antiporter | Ornithine [cytosol] + Putrescine [extracellular space] ⇌ Ornithine [extracellular space] + Putrescine [cytosol] | several | - | k141_308_43 | -
Orntithine reversible transport in via proton symport | H+ [extracellular space] + Ornithine [extracellular space] → H+ [cytosol] + Ornithine [cytosol] | several | - | k141_227_24 | -

Subsystem: Transport, extracellular